1496.6058.PATRIC.KEGGprot.bhi (csbl/cdifficile_diet_interactions): Selenocompound metabolism
Organism: an organism or community that the file does not name
8 reactions and 27 genes.
The model file names no subsystems; reactions are grouped by the subsystem or pathway that their identifiers have in BiGG, VMH, KEGG or MetaCyc, so a group may be only a fragment of its pathway.
The model names genes by KEGG entries, such as cdf:CD630_23560. These are probably homologs, not this organism's own genes.

- Selenite + 3 NADPH + 4 H+ <=> Selenide + 3 H2O + 3 NADP in the cytosol. Hydrogen selenide:NADP+ oxidoreductase (EC 1.8.1.-, 1.8.1.9), encoded by cdf:CD630_23560 or mcht:MCHIJ_41150 or pdc:CDIF630_01876 or mkr:MKOR_10210 or cdf:CD630_21170 or chy:CHY_0560.
- H2O + ATP + Selenide <=> Phosphate + AMP + H+ + Selenophosphate in the cytosol. Selenide,Water Dikinase (EC 2.7.9.3), encoded by cdf:CD630_24960.
- Selenophosphate + L-Seryl-tRNA(Sec) <=> L-Selenocysteinyl-tRNA(Sec) + Phosphate + 2 H+ in the cytosol. Selenocysteine synthase (EC 2.9.1.1), encoded by yfr:AW19_2793 or pdc:CDIF630_02742.
- Methylselenic acid + 2 NADPH + 3 H+ <=> Methaneselenol + 2 H2O + 2 NADP in the cytosol. methaneselenol:NADP+ oxidoreductase (EC 1.8.1.9), encoded by cdf:CD630_23560 or mcht:MCHIJ_41150 or pdc:CDIF630_01876 or mkr:MKOR_10210 or cdf:CD630_21170 or chy:CHY_0560.
- Selenomethionine + H2O <=> Methaneselenol + NH3 + 2-Oxobutyrate in the cytosol. Selenomethionine methanethiol-lyase (deaminating) (EC 4.4.1.1, 4.4.1.11), encoded by cdf:CD630_35770 or cbi:CLJ_B0032.
- Selenate + ATP <=> PPi + Adenylylselenate in the cytosol. ATP:selenate adenylyltransferase (EC 2.7.7.4), encoded by siw:GH266_22410 or dvn:HQ394_03370 or cace:CACET_c13400 or azz:DEW08_13305 or rpd:RPD_1153 or ebi:EbC_35320 or age:AA314_06455.
- Selenocystathionine + H2O <=> Selenohomocysteine + NH3 + Pyruvate in the cytosol. Selenocystathionine L-homocysteine-lyase (deaminating) (EC 4.4.1.8), encoded by fmo:C4N19_07470 or fpe:Ferpe_0257 or cdf:CD630_34410 or cdf:CD630_27330 or cdc:CD196_1806 or cdf:CD630_24840 or cdf:CD630_26960.
- 5-Methyltetrahydropteroyltri-L-glutamate + Selenohomocysteine <=> Tetrahydropteroyltri-L-glutamate + Selenomethionine in the cytosol. 5-methyltetrahydropteroyltri-L-glutamate:L-selenohomocysteine Se-methyltransferase (EC 2.1.1.13, 2.1.1.14), encoded by cdf:CD630_35960 or eel:EUBELI_01383.

Genes: cdf:CD630_23560, mcht:MCHIJ_41150, pdc:CDIF630_01876, mkr:MKOR_10210, cdf:CD630_21170, chy:CHY_0560, siw:GH266_22410, dvn:HQ394_03370, cace:CACET_c13400, azz:DEW08_13305, rpd:RPD_1153, ebi:EbC_35320, age:AA314_06455, fmo:C4N19_07470, fpe:Ferpe_0257, cdf:CD630_34410, cdf:CD630_27330, cdc:CD196_1806, cdf:CD630_24840, cdf:CD630_26960, yfr:AW19_2793, pdc:CDIF630_02742, cdf:CD630_24960, cdf:CD630_35960, eel:EUBELI_01383, cdf:CD630_35770, cbi:CLJ_B0032